Pentose phosphate pathway in Gardnerella vaginalis
Subsystem of 2702.503 (emmamglass/bacterialvaginosis_interactions), a genome-scale metabolic model of Gardnerella vaginalis. It holds 8 reactions and 7 genes.
The model file names no subsystems; reactions are grouped by the subsystem or pathway that their identifiers have in BiGG, VMH, KEGG or MetaCyc, so a group may be only a fragment of its pathway.
Gene identifiers with a prefix, such as gva:HMPREF0424_0185, appear to be sequence matches in KEGG and can belong to other species.

1. 6-phosphoglucose dehydrogenase, EC 1.1.1.49
   NADP + beta-D-Glucose 6-phosphate <=> NADPH + 6-phospho-D-glucono-1-5-lactone + H+  (cytosol)
   Genes: gva:HMPREF0424_0185

2. 6-Phospho-D-glucono-1,5-lactone lactonohydrolase, EC 3.1.1.31
   H2O + 6-phospho-D-glucono-1-5-lactone <=> H+ + 6-Phospho-D-gluconate  (cytosol)

3. Phosphogluconate Dehydrogenase (Decarboxylating), EC 1.1.1.351, 1.1.1.44
   6-Phospho-D-gluconate + NADP <=> D-Ribulose5-phosphate + NADPH + CO2  (cytosol)
   Genes: snu:SPNA45_01674

4. Erythrose-4-Phosphate Epimerase, EC 5.1.3.1
   D-Ribulose5-phosphate <=> D-Xylulose5-phosphate  (cytosol)
   Genes: gvh:HMPREF9231_0758

5. Phosphoglucomutase, EC 5.4.2.2, 5.4.2.7
   Ribose 1-phosphate <=> alpha-D-Ribose 5-phosphate  (cytosol)
   Genes: salx:SALLE_v1c03860

6. Ribokinase, EC 2.7.1.15
   D-Ribose + ATP <=> ADP + H+ + ribose-5-phosphate  (cytosol)
   Genes: phau:PH4a_17015

7. 5-phosphoribose pyrophosphorylase, EC 2.7.6.1
   ribose-5-phosphate + ATP <=> AMP + H+ + PRPP  (cytosol)
   Genes: gvh:HMPREF9231_0378 or gva:HMPREF0424_1015

8. Deoxyribokinase, EC 2.7.1.15
   deoxyribose-5-phosphate + ADP + H+ <=> Thyminose + ATP  (cytosol)
   Genes: phau:PH4a_17015

Genes: gva:HMPREF0424_0185, gvh:HMPREF9231_0378, gva:HMPREF0424_1015, salx:SALLE_v1c03860, snu:SPNA45_01674, gvh:HMPREF9231_0758, phau:PH4a_17015